A KEGG organism pathway
Organism: Salmonella enterica subsp. enterica serovar Javiana (Prokaryotes > Bacteria > Enterobacteria > Salmonella)
The steps and any description are KEGG's general ones. This genome's genes are matched to them by orthology.

Interactions and regulation (reference wiring, genes placed by orthology)
- moaD binds CFSAN001992_07215 [moeB].
- moaD activates moaE.
- CFSAN001992_16330 [tusB] activates CFSAN001992_16325 [tusC].
- CFSAN001992_15750 [tusA] activates CFSAN001992_16320 [tusD].
- CFSAN001992_16320 [tusD] activates CFSAN001992_16325 [tusC] and CFSAN001992_06510 [tusE].
- CFSAN001992_06510 [tusE] activates mnmA by binding.
- CFSAN001992_09070 [thiI] binds CFSAN001992_12950 [thiF].
- CFSAN001992_12955 [thiS] activates CFSAN001992_12950 [thiF].

Genes
- sseA (CFSAN001992_20885): 3-mercaptopyruvate sulfurtransferase [K01011; EC 2.8.1.1, 2.8.1.2]
- CFSAN001992_15750: sulfurtransferase tusA [K04085; EC 2.8.1.-]
- CFSAN001992_16330: sulfur transfer complex subunit TusB [K07237]
- CFSAN001992_16325: sulfur relay protein TusC [K07236]
- CFSAN001992_16320: sulfur transfer complex subunit TusD [K07235; EC 2.8.1.-]
- [EC:2.8.1.-]
- CFSAN001992_06510: sulfur transfer protein TusE [K11179; EC 2.8.1.-]
- mnmA (CFSAN001992_05435): tRNA-specific 2-thiouridylase MnmA [K00566; EC 2.8.1.13]
- moaE (CFSAN001992_07400): molybdopterin guanine dinucleotide biosynthesis protein MoaE [K03635; EC 2.8.1.12]
- moaA (CFSAN001992_07420): molybdenum cofactor biosynthesis protein [K03639; EC 4.1.99.22]
- moaD (CFSAN001992_07405): molybdopterin synthase small subunit [K03636]
- CFSAN001992_07215: molybdopterin biosynthesis protein MoeB [K21029; EC 2.7.7.80]
- moaC (CFSAN001992_07410): molybdenum cofactor biosynthesis protein MoaC [K03637; EC 4.6.1.17]
- mogA (CFSAN001992_11000): molybdenum cofactor biosynthesis protein MogA [K03831; EC 2.7.7.75]
- CFSAN001992_07415: molybdopterin biosynthesis protein
- CFSAN001992_09070: tRNA s(4)U8 sulfurtransferase [K03151; EC 2.8.1.4]
- CFSAN001992_12955: sulfur carrier protein ThiS [K03154]
- CFSAN001992_12950: sulfur carrier protein ThiS adenylyltransferase [K03148; EC 2.7.7.73]

Name of this pathway: Sulfur relay system - Salmonella enterica subsp. enterica serovar Javiana
KEGG pathway senj04122
Class: Genetic Information Processing > Folding, sorting and degradation
